A KEGG organism pathway
Organism: Mycobacterium tuberculosis F11 (Prokaryotes > Bacteria > Actinomycetota > Mycobacterium)
The steps and any description are KEGG's general ones. This genome's genes are matched to them by orthology.

Reactions
* 5-Carboxy-2-pentenoyl-CoA => (3S)-3-Hydroxyadipyl-CoA. 5-Carboxy-2-pentenoyl-CoA + H2O <=> (3S)-3-Hydroxyadipyl-CoA (R06942, EC 4.2.1.17). Catalysed by enoyl-CoA hydratase: TBFG_11088, TBFG_11500, TBFG_12507, TBFG_13055; 3-hydroxyacyl-CoA dehydrogenase / enoyl-CoA hydratase / 3-hydroxybutyryl-CoA epimerase: TBFG_10877.
* (3S)-3-Hydroxyadipyl-CoA => 3-Oxoadipyl-CoA. (3S)-3-Hydroxyadipyl-CoA + NAD+ <=> 3-Oxoadipyl-CoA + NADH + H+ (R06941, EC 1.1.1.35). Catalysed by 3-hydroxyacyl-CoA dehydrogenase / enoyl-CoA hydratase / 3-hydroxybutyryl-CoA epimerase: TBFG_10877.
* Cyclohexane => Cyclohexanol. Cyclohexane + Oxygen + NADH + H+ <=> Cyclohexanol + NAD+ + H2O (R06945, EC 1.14.15.3). Catalysed by alkane 1-monooxygenase: TBFG_13281.

The pathway described above: Caprolactam degradation - Mycobacterium tuberculosis F11
KEGG pathway mtf00930
Class: Metabolism > Xenobiotics biodegradation and metabolism
